Pathway: Pantothenate and CoA biosynthesis - Staphylococcus aureus 502A
KEGG pathway saud00770
Organism: Staphylococcus aureus 502A (Prokaryotes > Bacteria > Bacilli > Staphylococcus)
Genes are placed on KEGG's reference pathway by orthology. The organism may not use every step.
Class: Metabolism > Metabolism of cofactors and vitamins

Pantothenate biosynthesis, valine/L-aspartate => pantothenate (module M00119, complete in this genome)
1. L-Valine <=> 3-Methyl-2-oxobutanoic acid. L-Valine + 2-Oxoglutarate <=> 3-Methyl-2-oxobutanoic acid + L-Glutamate (R01214, EC 2.6.1.42). Catalysed by branched-chain amino acid aminotransferase: CH52_02985.
2. 3-Methyl-2-oxobutanoic acid => 2-Dehydropantoate. 5,10-Methylenetetrahydrofolate + 3-Methyl-2-oxobutanoic acid + H2O <=> Tetrahydrofolate + 2-Dehydropantoate (R01226, EC 2.1.2.11). Catalysed by 3-methyl-2-oxobutanoate hydroxymethyltransferase: CH52_06010.
3. 2-Dehydropantoate <=> (R)-Pantoate. (R)-Pantoate + NADP+ <=> 2-Dehydropantoate + NADPH + H+ (R02472, EC 1.1.1.169). Catalysed by 2-dehydropantoate 2-reductase: CH52_06005, CH52_06765.
4. New starting compound: L-Aspartate => beta-Alanine. L-Aspartate <=> beta-Alanine + CO2 (R00489, EC 4.1.1.11). Catalysed by aspartate 1-decarboxylase: CH52_06020.
5. (R)-Pantoate + beta-Alanine => Pantothenate. ATP + (R)-Pantoate + beta-Alanine <=> AMP + Diphosphate + Pantothenate (R02473, EC 6.3.2.1). Catalysed by pantoate--beta-alanine ligase: CH52_06015.

Coenzyme A biosynthesis, pantothenate => CoA (module M00120, complete in this genome)
1. Pantothenate => D-4'-Phosphopantothenate. ATP + Pantothenate <=> ADP + D-4'-Phosphopantothenate (R03018, EC 2.7.1.33). Catalysed by type II pantothenate kinase: CH52_08310.
2. D-4'-Phosphopantothenate => (R)-4'-Phosphopantothenoyl-L-cysteine. CTP + D-4'-Phosphopantothenate + L-Cysteine <=> CMP + Diphosphate + (R)-4'-Phosphopantothenoyl-L-cysteine (R04231, EC 6.3.2.5). Catalysed by phosphopantothenoylcysteine decarboxylase / phosphopantothenate---cysteine ligase: CH52_13030.
3. (R)-4'-Phosphopantothenoyl-L-cysteine => Pantetheine 4'-phosphate. (R)-4'-Phosphopantothenoyl-L-cysteine <=> Pantetheine 4'-phosphate + CO2 (R03269, EC 4.1.1.36). Catalysed by phosphopantothenoylcysteine decarboxylase / phosphopantothenate---cysteine ligase: CH52_13030.
4. Pantetheine 4'-phosphate <=> Dephospho-CoA. ATP + Pantetheine 4'-phosphate <=> Diphosphate + Dephospho-CoA (R03035, EC 2.7.7.3). Catalysed by pantetheine-phosphate adenylyltransferase: coaD (CH52_00265).
5. Dephospho-CoA => CoA. ATP + Dephospho-CoA <=> ADP + CoA (R00130, EC 2.7.1.24). Catalysed by dephospho-CoA kinase: CH52_10665.

Further reactions
  3-Aminopropanal => beta-Alanine. 3-Aminopropanal + NAD+ + H2O <=> beta-Alanine + NADH + H+ (R00904, EC 1.2.1.3). Catalysed by aldehyde dehydrogenase (NAD+): CH52_04890, CH52_08350.
  CoA + Apo-[acyl-carrier protein] => Acyl-carrier protein + Adenosine 3',5'-bisphosphate. CoA + Apo-[acyl-carrier protein] <=> Adenosine 3',5'-bisphosphate + Acyl-carrier protein (R01625, EC 2.7.8.7). Catalysed by holo-[acyl-carrier protein] synthase: CH52_08605.
  Pyruvate => (S)-2-Acetolactate. (S)-2-Acetolactate + CO2 <=> 2 Pyruvate (R00226, EC 2.2.1.6). Catalysed by acetolactate synthase I/II/III large subunit: CH52_07915, CH52_08725; acetolactate synthase I/III small subunit: CH52_08720.
  (S)-2-Acetolactate => (R)-2,3-Dihydroxy-3-methylbutanoate. (R)-2,3-Dihydroxy-3-methylbutanoate + NADP+ <=> (S)-2-Acetolactate + NADPH + H+ (R04439, EC 1.1.1.86). Catalysed by ketol-acid reductoisomerase: CH52_08715.
  (R)-2,3-Dihydroxy-3-methylbutanoate => 3-Methyl-2-oxobutanoic acid. (R)-2,3-Dihydroxy-3-methylbutanoate <=> 3-Methyl-2-oxobutanoic acid + H2O (R04441, EC 4.2.1.9). Catalysed by dihydroxy-acid dehydratase: CH52_08730.
  Pantetheine => Pantetheine 4'-phosphate. ATP + Pantetheine <=> ADP + Pantetheine 4'-phosphate (R02971, EC 2.7.1.33). Catalysed by type II pantothenate kinase: CH52_08310.
  N-((R)-Pantothenoyl)-L-cysteine => (R)-4'-Phosphopantothenoyl-L-cysteine. ATP + N-((R)-Pantothenoyl)-L-cysteine <=> ADP + (R)-4'-Phosphopantothenoyl-L-cysteine (R04391, EC 2.7.1.33). Catalysed by type II pantothenate kinase: CH52_08310.

Compounds on the reference map, across all species
CoA; Pyruvate; L-Aspartate; Adenosine 3',5'-bisphosphate; L-Cysteine; beta-Alanine; Uracil; 3-Methyl-2-oxobutanoic acid; L-Valine; Acyl-carrier protein; 5,6-Dihydrouracil; (R)-Pantoate; Spermine; Pantetheine; Pantothenate; Dephospho-CoA; 2-Dehydropantoate; (R)-4-Dehydropantoate; (R)-3,3-Dimethylmalate; Pantetheine 4'-phosphate; 3-Ureidopropionate; D-4'-Phosphopantothenate; Apo-[acyl-carrier protein]; N-((R)-Pantothenoyl)-L-cysteine; (R)-2,3-Dihydroxy-3-methylbutanoate; (R)-4'-Phosphopantothenoyl-L-cysteine; 3-Aminopropanal; Pantothenol; (S)-2-Acetolactate; (R)-4-Phosphopantoate

Modules complete in this genome
  Valine/isoleucine biosynthesis, pyruvate => valine / 2-oxobutanoate => isoleucine (M00019)
  Pantothenate biosynthesis, valine/L-aspartate => pantothenate (M00119)
  Coenzyme A biosynthesis, pantothenate => CoA (M00120)

Related pathways
  Glycolysis / Gluconeogenesis; Pyrimidine metabolism; Alanine, aspartate and glutamate metabolism; Cysteine and methionine metabolism; Arginine and proline metabolism; beta-Alanine metabolism; Propanoate metabolism
